Corynebacterium glutamicum ATCC 13032 (ModelSEED/ProjectNotebooks): Vitamin B6 metabolism
Organism: Corynebacterium glutamicum ATCC 13032
7 reactions and 5 genes.
The model file names no subsystems; reactions are grouped by the subsystem or pathway that their identifiers have in BiGG, VMH, KEGG or MetaCyc, so a group may be only a fragment of its pathway.

- ATP + PM <-> ADP + Pyridoxamine phosphate in the cytosol. ATP:pyridoxal 5'-phosphotransferase (EC 2.7.1.35), encoded by peg_800.
- 2-Amino-3-oxo-4-phosphonooxybutyrate + H+ -> CO2 + 3-Amino-2-oxopropyl phosphate in the cytosol. rxn05116, spontaneous (no gene).
- L-Glutamine + Glyceraldehyde3-phosphate + D-Ribulose5-phosphate -> L-Glutamate + Pyridoxal phosphate + Phosphate + 2 H+ + 3 H2O in the cytosol. rxn05144, encoded by peg_682 and peg_681.
- ATP + Pyridoxal <-> Pyridoxal phosphate + ADP in the cytosol. ATP:pyridoxal 5'-phosphotransferase (EC 2.7.1.35), encoded by peg_800.
- 4-(Phosphonooxy)-threonine + H2O -> 4-Hydroxy-L-threonine + Phosphate + H+ in the cytosol. O-Phospho-4-hydroxy-L-threonine phospho-lyase (adding water) (EC 4.2.3.1), encoded by peg_2071.
- NAD + D-Erythrose4-phosphate + H2O <-> NADH + 4-Phosphoerythronate + 2 H+ in the cytosol. D-erythrose 4-phosphate:NAD+ oxidoreductase (EC 1.2.1.72), encoded by peg_2024.
- ATP + Pyridoxol <-> Pyridoxine phosphate + ADP in the cytosol. ATP:pyridoxal 5'-phosphotransferase (EC 2.7.1.-, 2.7.1.35), encoded by peg_800.